A KEGG organism pathway
Organism: Acetobacter senegalensis (Prokaryotes > Bacteria > Alphaproteobacteria > Acetobacter) (part 5 of 7)
Genes are placed on KEGG's reference pathway by orthology. The organism may not use every step.

Further reactions
* Cobalt-sirohydrochlorin <=> Cobalt-factor III. Cobalt-sirohydrochlorin + S-Adenosyl-L-methionine <=> Cobalt-factor III + S-Adenosyl-L-homocysteine (R05808, EC 2.1.1.151). Catalysed by precorrin-2/cobalt-factor-2 C20-methyltransferase: cobI.
* Cobalt-factor III <=> Cobalt-precorrin 4. S-Adenosyl-L-methionine + Cobalt-factor III + Reduced acceptor <=> S-Adenosyl-L-homocysteine + Cobalt-precorrin 4 + Acceptor (R11580, EC 2.1.1.272). Catalysed by precorrin-3B C17-methyltransferase / cobalt-factor III methyltransferase: cobJ.
* Cobalt-precorrin 4 <=> Cobalt-precorrin 5A. Cobalt-precorrin 4 + S-Adenosyl-L-methionine <=> Cobalt-precorrin 5A + S-Adenosyl-L-homocysteine (R05810, EC 2.1.1.271). Catalysed by precorrin-4/cobalt-precorrin-4 C11-methyltransferase: cobM.
* Cobalt-dihydro-precorrin 6 <=> Cobalt-precorrin 7. Cobalt-dihydro-precorrin 6 + S-Adenosyl-L-methionine <=> Cobalt-precorrin 7 + S-Adenosyl-L-homocysteine + CO2 (R07774, EC 2.1.1.196). Catalysed by precorrin-6B C5,15-methyltransferase / cobalt-precorrin-6B C5,C15-methyltransferase: cobL.
* Cobalt-precorrin 7 <=> Cobalt-precorrin 8. Cobalt-precorrin 7 + S-Adenosyl-L-methionine <=> Cobalt-precorrin 8 + S-Adenosyl-L-homocysteine (R07775, EC 2.1.1.289). Catalysed by precorrin-6B C5,15-methyltransferase / cobalt-precorrin-6B C5,C15-methyltransferase: cobL.
* Cobalt-precorrin 8 <=> Cobyrinate (R05814, EC 5.4.99.60). Catalysed by precorrin-8X/cobalt-precorrin-8 methylmutase: cobH.
* Cobyrinate <=> Cob(II)yrinate a,c diamide. Cobyrinate + 2 L-Glutamine + 2 ATP + 2 H2O <=> Cob(II)yrinate a,c diamide + 2 L-Glutamate + 2 ADP + 2 Orthophosphate (R05815, EC 6.3.5.11). Catalysed by cobyrinic acid a,c-diamide synthase: cobB.
* Geranylgeranyl diphosphate <=> Prephytoene diphosphate. 2 Geranylgeranyl diphosphate <=> Diphosphate + Prephytoene diphosphate (R02065, EC 2.5.1.32). Catalysed by 15-cis-phytoene synthase: ASN_2976.
* Prephytoene diphosphate <=> 15-cis-Phytoene. Prephytoene diphosphate <=> Diphosphate + 15-cis-Phytoene (R04218, EC 2.5.1.32). Catalysed by 15-cis-phytoene synthase: ASN_2976.
* Phosphoenolpyruvate <=> Pyruvate. ATP + Pyruvate <=> ADP + Phosphoenolpyruvate (R00200, EC 2.7.1.40). Catalysed by pyruvate kinase: pykA (ASN_2799).
* 5-Aminopentanoate <=> 5-Oxopentanoate. 5-Aminopentanoate + 2-Oxoglutarate <=> 5-Oxopentanoate + L-Glutamate (R02274, EC 2.6.1.48). Catalysed by 4-aminobutyrate aminotransferase / (S)-3-amino-2-methylpropionate transaminase / 5-aminovalerate transaminase: gabT.
* 5-Oxopentanoate <=> Glutarate. 5-Oxopentanoate + NAD+ + H2O <=> Glutarate + NADH + H+ (R02401, EC 1.2.1.20). Catalysed by succinate-semialdehyde dehydrogenase / glutarate-semialdehyde dehydrogenase: attK, ASN_2173, gabD, ASN_771, ASN_870.
* Delta1-Piperideine-2-carboxylate <=> L-Pipecolate. L-Pipecolate + NADP+ <=> Delta1-Piperideine-2-carboxylate + NADPH + H+ (R02203, EC 1.5.1.1). Catalysed by 1-piperideine-2-carboxylate/1-pyrroline-2-carboxylate reductase [NAD(P)H]: ocd (ASN_1466).
* Hydroxypyruvate <=> D-Glycerate. D-Glycerate + NAD+ <=> Hydroxypyruvate + NADH + H+ (R01388, EC 1.1.1.81). Catalysed by glyoxylate/hydroxypyruvate reductase: ghrA (ASN_2548), ASN_2766.
* D-Glycerate <=> 2-Phospho-D-glycerate. D-Glycerate + ATP <=> 2-Phospho-D-glycerate + ADP (R08572, EC 2.7.1.165). Catalysed by glycerate 2-kinase: ttuD (ASN_1517).
* 2-Phosphoglycolate <=> Glycolate. 2-Phosphoglycolate + H2O <=> Glycolate + Orthophosphate (R01334, EC 3.1.3.18). Catalysed by phosphoglycolate phosphatase: gph (ASN_3111).
* Hydroxypyruvate <=> D-Glycerate. D-Glycerate + NADP+ <=> Hydroxypyruvate + NADPH + H+ (R01392, EC 1.1.1.79, 1.1.1.81). Catalysed by glyoxylate/hydroxypyruvate reductase: ghrA, ASN_2766.
* Demethylmenaquinol <=> Menaquinol. Demethylmenaquinol + S-Adenosyl-L-methionine <=> Menaquinol + S-Adenosyl-L-homocysteine (R09736, EC 2.1.1.163). Catalysed by demethylmenaquinone methyltransferase / 2-methoxy-6-polyprenyl-1,4-benzoquinol methylase: ubiE.
* trans-Cinnamate <=> cis-3-(3-Carboxyethenyl)-3,5-cyclohexadiene-1,2-diol. trans-Cinnamate + Oxygen + NADH + H+ <=> cis-3-(3-Carboxyethenyl)-3,5-cyclohexadiene-1,2-diol + NAD+ (R06783, EC 1.14.12.19). Catalysed by 3-phenylpropionate/trans-cinnamate dioxygenase ferredoxin reductase component: ASN_576.
* Coproporphyrin III <=> Fe-coproporphyrin III. Fe-coproporphyrin III + 2 H+ <=> Coproporphyrin III + Fe2+ (R11329, EC 4.99.1.9). Catalysed by protoporphyrin/coproporphyrin ferrochelatase: hemH.
* L-Leucine <=> 4-Methyl-2-oxopentanoate. L-Leucine + 2-Oxoglutarate <=> 4-Methyl-2-oxopentanoate + L-Glutamate (R01090, EC 2.6.1.42). Catalysed by branched-chain amino acid aminotransferase: ilvE.
* L-Galactose <=> L-Galactono-1,4-lactone. L-Galactose + NAD+ <=> L-Galactono-1,4-lactone + NADH + H+ (R07675, EC 1.1.1.122). Catalysed by D-threo-aldose 1-dehydrogenase: ASN_3382, fdh (ASN_866).
* Glycine <=> 5-Aminolevulinate. Succinyl-CoA + Glycine <=> 5-Aminolevulinate + CoA + CO2 (R00830, EC 2.3.1.37). Catalysed by 5-aminolevulinate synthase: hemA (ASN_1583).
* N-Acetyl-L-citrulline <=> L-Citrulline. N-Acetyl-L-citrulline + H2O <=> Acetate + L-Citrulline (R09107, EC 3.5.1.16). Catalysed by acetylornithine deacetylase: argE.
* Anthraniloyl-CoA <=> 2-Methylquinolin-4-ol. Anthraniloyl-CoA + 2 Malonyl-CoA <=> 2-Methylquinolin-4-ol + 3 CO2 + 3 CoA (R12049, EC 2.3.1.-). Catalysed by acyl carrier protein: ASN_3121, acpP (ASN_3675).
* Indoleglycerol phosphate <=> Indole. Indoleglycerol phosphate <=> Indole + D-Glyceraldehyde 3-phosphate (R02340, EC 4.2.1.20). Catalysed by tryptophan synthase alpha chain: trpA; tryptophan synthase beta chain: trpB.
* Acetate <=> Acetyl-CoA. ATP + Acetate + CoA <=> AMP + Diphosphate + Acetyl-CoA (R00235, EC 6.2.1.1). Catalysed by acetyl-CoA synthetase: acs (ASN_1553), acs (ASN_2935).
* L-Gulonate <=> L-Gulono-1,4-lactone. L-Gulono-1,4-lactone + H2O <=> L-Gulonate (R02933, EC 3.1.1.17). Catalysed by gluconolactonase: ASN_2801.
* L-Tryptophan <=> Tryptamine. L-Tryptophan <=> Tryptamine + CO2 (R00685, EC 4.1.1.105, 4.1.1.28). Catalysed by aromatic-L-amino-acid/L-tryptophan decarboxylase: ASN_3751.
* 2-trans,6-trans-Farnesal <=> Farnesoic acid. 2-trans,6-trans-Farnesal + NAD+ + H2O <=> Farnesoic acid + NADH + H+ (R08146, EC 1.2.1.3). Catalysed by aldehyde dehydrogenase (NAD+): ASN_2160.
* L-Threonine <=> 2-Oxobutanoate. L-Threonine <=> 2-Oxobutanoate + Ammonia (R00996, EC 4.3.1.19). Catalysed by threonine dehydratase: ASN_170.
* (Gal)1 (GlcNAc)2 (S)1 <=> (Gal)1 (GlcNAc)1 (S)1. G13074 + H2O <=> G01391 + N-Acetyl-D-glucosamine (R07809, EC 3.2.1.52). Catalysed by hexosaminidase: ASN_1109.
* (Gal)1 (GlcNAc)2 (S)2 <=> (Gal)1 (GlcNAc)1 (S)1. G13073 + H2O <=> G01391 + N-Acetyl-D-glucosamine 6-sulfate (R07810, EC 3.2.1.52). Catalysed by hexosaminidase: ASN_1109.
* S-Adenosyl-L-homocysteine <=> S-Ribosyl-L-homocysteine. S-Adenosyl-L-homocysteine + H2O <=> S-Ribosyl-L-homocysteine + Adenine (R00194, EC 3.2.2.9). Catalysed by adenosylhomocysteine nucleosidase: ASN_2207.
* 7,8-Dihydroneopterin 3'-triphosphate <=> 6-Pyruvoyltetrahydropterin. 7,8-Dihydroneopterin 3'-triphosphate <=> 6-Pyruvoyltetrahydropterin + Triphosphate (R04286, EC 4.2.3.12). Catalysed by 6-pyruvoyltetrahydropterin/6-carboxytetrahydropterin synthase: ASN_3702.
* L-Tyrosine <=> Tyramine. L-Tyrosine <=> Tyramine + CO2 (R00736, EC 4.1.1.28). Catalysed by aromatic-L-amino-acid/L-tryptophan decarboxylase: ASN_3751.
* UDP-N-acetyl-alpha-D-glucosamine <=> UDP-N-acetyl-3-(1-carboxyvinyl)-D-glucosamine. Phosphoenolpyruvate + UDP-N-acetyl-alpha-D-glucosamine <=> UDP-N-acetyl-3-(1-carboxyvinyl)-D-glucosamine + Orthophosphate (R00660, EC 2.5.1.7). Catalysed by UDP-N-acetylglucosamine 1-carboxyvinyltransferase: murA (ASN_2048).
* Ammonia <=> L-Glutamine. ATP + L-Glutamate + Ammonia <=> ADP + Orthophosphate + L-Glutamine (R00253, EC 6.3.1.2). Catalysed by glutamine synthetase: glnA (ASN_2831).
* 3-Oxopropanoate <=> Acetyl-CoA. 3-Oxopropanoate + CoA + NAD+ <=> Acetyl-CoA + CO2 + NADH + H+ (R00705, EC 1.2.1.18, 1.2.1.27). Catalysed by malonate-semialdehyde dehydrogenase (acetylating) / methylmalonate-semialdehyde dehydrogenase: mmsA (ASN_3481).
* 3-Oxopropanoate <=> Acetyl-CoA. 3-Oxopropanoate + CoA + NADP+ <=> Acetyl-CoA + CO2 + NADPH + H+ (R00706, EC 1.2.1.18). Catalysed by malonate-semialdehyde dehydrogenase (acetylating) / methylmalonate-semialdehyde dehydrogenase: mmsA.
* Palmitoyl-CoA <=> 3-Dehydrosphinganine. Palmitoyl-CoA + L-Serine <=> 3-Dehydrosphinganine + CoA + CO2 (R01281, EC 2.3.1.50). Catalysed by serine palmitoyltransferase: bioF.
* 2-Hydroxy-5-carboxymethylmuconate semialdehyde <=> 5-Carboxymethyl-2-hydroxymuconate. 2-Hydroxy-5-carboxymethylmuconate semialdehyde + NAD+ + H2O <=> 5-Carboxymethyl-2-hydroxymuconate + NADH + H+ (R04418, EC 1.2.1.60). Catalysed by 5-carboxymethyl-2-hydroxymuconic-semialdehyde dehydrogenase: hpaE (ASN_1358).
* 5-Carboxymethyl-2-hydroxymuconate <=> 5-Carboxy-2-oxohept-3-enedioate (R04379, EC 5.3.3.10). Catalysed by 5-carboxymethyl-2-hydroxymuconate isomerase: hpaF (ASN_1359).
* 4'-Dephosphorylated 1-PEtN-KDO-lipid A <=> H. pylori KDO-lipid A. 4'-Dephosphorylated 1-PEtN-KDO-lipid A + H2O <=> H. pylori KDO-lipid A + (R)-3-(Tetradecanoyloxy)hexadecanoic acid (R12204, EC 3.1.1.-). Catalysed by lipid A 3-O-deacylase: ASN_3667.
* Uracil <=> (Z)-3-Ureidoacrylate peracid. Uracil + Reduced FMN + Oxygen <=> (Z)-3-Ureidoacrylate peracid + FMN (R09936, EC 1.14.99.46). Catalysed by flavin reductase: hpaR (ASN_1361), rutF (ASN_2718), nmoB (ASN_3304).
* L-Serine <=> Pyruvate. L-Serine <=> Pyruvate + Ammonia (R00220, EC 4.3.1.19). Catalysed by threonine dehydratase: ASN_170.
* 3-Aminopropanal <=> beta-Alanine. 3-Aminopropanal + NAD+ + H2O <=> beta-Alanine + NADH + H+ (R00904, EC 1.2.1.3). Catalysed by aldehyde dehydrogenase (NAD+): ASN_2160.
* 1,7-Dimethylxanthine <=> 7-Methylxanthine. 1,7-Dimethylxanthine + NADH + H+ + Oxygen <=> 7-Methylxanthine + NAD+ + Formaldehyde + H2O (R07957, EC 1.14.13.178). Catalysed by methylxanthine N1-demethylase: ASN_2329.
* 1,7-Dimethylxanthine <=> 7-Methylxanthine. 1,7-Dimethylxanthine + NADPH + H+ + Oxygen <=> 7-Methylxanthine + NADP+ + Formaldehyde + H2O (R07958, EC 1.14.13.178). Catalysed by methylxanthine N1-demethylase: ASN_2329.
* Caffeine <=> Theobromine. Caffeine + NADH + H+ + Oxygen <=> Theobromine + NAD+ + Formaldehyde + H2O (R07955, EC 1.14.13.178). Catalysed by methylxanthine N1-demethylase: ASN_2329.
* Caffeine <=> Theobromine. Caffeine + NADPH + H+ + Oxygen <=> Theobromine + NADP+ + Formaldehyde + H2O (R07956, EC 1.14.13.178). Catalysed by methylxanthine N1-demethylase: ASN_2329.
* 8-Amino-7-(carboxyamino)nonanoate <=> Dethiobiotin. 8-Amino-7-(carboxyamino)nonanoate + ATP <=> Dethiobiotin + ADP + Orthophosphate (R12934, EC 6.3.3.3). Catalysed by dethiobiotin synthetase: ASN_3773.
* UDP-2-acetamido-2-deoxy-alpha-D-ribo-hex-3-uluronate <=> UDP-2-acetamido-3-amino-2,3-dideoxy-alpha-D-glucuronate. UDP-2-acetamido-2-deoxy-alpha-D-ribo-hex-3-uluronate + L-Glutamate <=> UDP-2-acetamido-3-amino-2,3-dideoxy-alpha-D-glucuronate + 2-Oxoglutarate (R10141, EC 2.6.1.98). Catalysed by UDP-2-acetamido-2-deoxy-ribo-hexuluronate aminotransferase: degT (ASN_1496).
* Glycolipid 4 <=> Glycolipid 5. UDP-alpha-D-galactofuranose + Glycolipid 4 <=> UDP + Glycolipid 5 (R12080, EC 2.4.1.288). Catalysed by galactofuranosylgalactofuranosylrhamnosyl-N-acetylglucosaminyl-diphospho-decaprenol beta-1,5/1,6-galactofuranosyltransferase: ASN_1019, ASN_436.
* S-Adenosyl-L-homocysteine <=> L-Homocysteine. S-Adenosyl-L-homocysteine + H2O <=> Adenosine + L-Homocysteine (R00192, EC 3.13.2.1). Catalysed by adenosylhomocysteinase: ahcY (ASN_375).
* 1D-myo-Inositol 3-phosphate <=> myo-Inositol. 1D-myo-Inositol 3-phosphate + H2O <=> myo-Inositol + Orthophosphate (R01187, EC 3.1.3.25). Catalysed by myo-inositol-1(or 4)-monophosphatase: suhB (ASN_3679), suhB (ASN_455).
* 5-Hydroxy-L-tryptophan <=> Serotonin. 5-Hydroxy-L-tryptophan <=> Serotonin + CO2 (R02701, EC 4.1.1.28). Catalysed by aromatic-L-amino-acid/L-tryptophan decarboxylase: ASN_3751.
* 3,4-Dihydroxy-L-phenylalanine <=> Dopamine. 3,4-Dihydroxy-L-phenylalanine <=> Dopamine + CO2 (R02080, EC 4.1.1.28). Catalysed by aromatic-L-amino-acid/L-tryptophan decarboxylase: ASN_3751.
* D-Galactose <=> alpha-D-Galactose (R10619, EC 5.1.3.3). Catalysed by aldose 1-epimerase: galM (ASN_2832).
* 1-Acyl-sn-glycerol 3-phosphate <=> Phosphatidate. Phosphatidate + CoA <=> 1-Acyl-sn-glycerol 3-phosphate + Acyl-CoA (R02241, EC 2.3.1.51). Catalysed by 1-acyl-sn-glycerol-3-phosphate acyltransferase: ASN_374.
* 2,5-Dioxopentanoate <=> 2-Oxoglutarate. 2,5-Dioxopentanoate + NADP+ + H2O <=> 2-Oxoglutarate + NADPH + H+ (R00264, EC 1.2.1.3). Catalysed by aldehyde dehydrogenase (NAD+): ASN_2160.
* (S)-1-Pyrroline-5-carboxylate <=> L-Proline. L-Proline + NAD+ <=> (S)-1-Pyrroline-5-carboxylate + NADH + H+ (R01248, EC 1.5.1.2). Catalysed by pyrroline-5-carboxylate reductase: proC.
* 1,6-Anhydro-N-acetyl-beta-muramate <=> N-Acetylmuramic acid 6-phosphate. ATP + 1,6-Anhydro-N-acetyl-beta-muramate + H2O <=> ADP + N-Acetylmuramic acid 6-phosphate (R12755, EC 2.7.1.170). Catalysed by anhydro-N-acetylmuramic acid kinase: anmK (ASN_1265).
* L-Arogenate <=> L-Tyrosine. L-Arogenate + NAD+ <=> L-Tyrosine + CO2 + NADH + H+ (R00732, EC 1.3.1.43). Catalysed by cyclohexadieny/prephenate dehydrogenase: tyrC.
* L-Arogenate <=> L-Phenylalanine. L-Arogenate <=> L-Phenylalanine + H2O + CO2 (R00691, EC 4.2.1.51). Catalysed by prephenate dehydratase: pheA.
* L-Ornithine <=> Putrescine. L-Ornithine <=> Putrescine + CO2 (R00670, EC 4.1.1.17). Catalysed by ornithine decarboxylase: speF (ASN_1233).
* N-Acylsphingosine <=> Glucosylceramide. UDP-glucose + N-Acylsphingosine <=> UDP + Glucosylceramide (R01497, EC 2.4.1.80). Catalysed by ceramide glucosyltransferase: ASN_2055.
* Betaine aldehyde <=> Betaine. Betaine aldehyde + NAD+ + H2O <=> Betaine + NADH + 2 H+ (R02565, EC 1.2.1.8). Catalysed by betaine-aldehyde dehydrogenase: ASN_3328.
* Betaine aldehyde <=> Betaine. Betaine aldehyde + NADP+ + H2O <=> Betaine + NADPH + 2 H+ (R02566, EC 1.2.1.8). Catalysed by betaine-aldehyde dehydrogenase: ASN_3328.
* Nitrite <=> Ammonia. Ammonia + 3 NAD+ + 2 H2O <=> Nitrite + 3 NADH + 3 H+ (R00787, EC 1.7.1.15). Catalysed by nitrite reductase (NADH) large subunit: nirB (ASN_3473).
* Starch <=> D-Glucose 1-phosphate. Starch + Orthophosphate <=> Amylose + D-Glucose 1-phosphate (R02111, EC 2.4.1.1). Catalysed by 4-alpha-glucanotransferase: malQ (ASN_3576).
* D-Glucose 1-phosphate <=> D-Glucose 6-phosphate (R08639, EC 5.4.2.2). Catalysed by phosphoglucomutase: pgm.
* Ubiquinone + NADH + H+ => Ubiquinol + NAD+. Ubiquinone + NADH + H+ + 4 H+ <=> Ubiquinol + NAD+ + 4 H+ (R11945, EC 7.1.1.2). Catalysed by NADH-quinone oxidoreductase subunit A: nuoA (ASN_3086), nuoA (ASN_3326); NADH-quinone oxidoreductase subunit B: nuoB (ASN_3087), nuoB (ASN_3325); NADH-quinone oxidoreductase subunit C: nuoC (ASN_3088); NADH-quinone oxidoreductase subunit D: nuoD (ASN_3089); NADH-quinone oxidoreductase subunit E: nuoE (ASN_3090), nuoE (ASN_3322); NADH-quinone oxidoreductase subunit F: nuoF (ASN_3091), nuoF (ASN_3321); NADH-quinone oxidoreductase subunit G: nuoG (ASN_3092), nuoG (ASN_3320); NADH-quinone oxidoreductase subunit H: nuoH (ASN_3093), nuoH (ASN_3319); NADH-quinone oxidoreductase subunit I: nuoI (ASN_3094), nuoI (ASN_3317); NADH-quinone oxidoreductase subunit J: nuoJ (ASN_3095), nuoJ (ASN_3316); NADH-quinone oxidoreductase subunit K: nuoK (ASN_3096), nuoK (ASN_3315); NADH-quinone oxidoreductase subunit L: nuoL (ASN_3097), nuoL (ASN_3314); NADH-quinone oxidoreductase subunit M: nuoM (ASN_3313), nuoM (ASN_408); NADH-quinone oxidoreductase subunit N: nuoN (ASN_3098), nuoN (ASN_3312); NADH-quinone oxidoreductase subunit C/D: ASN_3323.
* D-Ribose 5-phosphate <=> 5-Phospho-alpha-D-ribose 1-diphosphate. ATP + D-Ribose 5-phosphate <=> AMP + 5-Phospho-alpha-D-ribose 1-diphosphate (R01049, EC 2.7.6.1). Catalysed by ribose-phosphate pyrophosphokinase: prsA (ASN_2079).
* 2-Oxoadipate <=> Glutaryl-CoA. 2-Oxoadipate + CoA + NAD+ <=> Glutaryl-CoA + CO2 + NADH + H+ (R01933, EC 1.2.1.-). Catalysed by dihydrolipoyl dehydrogenase: pdhD, sucC; 2-oxoglutarate dehydrogenase E2 component (dihydrolipoamide succinyltransferase): sucB.
* Malonyl-[acyl-carrier protein] + Hexadecanoyl-[acp] <=> 3-Oxostearoyl-[acp]. Hexadecanoyl-[acp] + Malonyl-[acyl-carrier protein] <=> 3-Oxostearoyl-[acp] + Acyl-carrier protein + CO2 (R07762, EC 2.3.1.179). Catalysed by 3-oxoacyl-[acyl-carrier-protein] synthase II: fabF.
* 3-Oxostearoyl-[acp] <=> (3R)-3-Hydroxyoctadecanoyl-[acyl-carrier protein]. 3-Oxostearoyl-[acp] + NADPH + H+ <=> (3R)-3-Hydroxyoctadecanoyl-[acyl-carrier protein] + NADP+ (R07763, EC 1.1.1.100). Catalysed by 3-oxoacyl-[acyl-carrier protein] reductase: ASN_1343, fabG, ASN_2109.
* (3R)-3-Hydroxyoctadecanoyl-[acyl-carrier protein] <=> (2E)-Octadecenoyl-[acp]. (3R)-3-Hydroxyoctadecanoyl-[acyl-carrier protein] <=> (2E)-Octadecenoyl-[acp] + H2O (R07764, EC 2.3.1.-, 4.2.1.-). Catalysed by 3-hydroxyacyl-[acyl-carrier-protein] dehydratase: fabZ.
* (2E)-Octadecenoyl-[acp] <=> Octadecanoyl-[acyl-carrier protein]. (2E)-Octadecenoyl-[acp] + NADH + H+ <=> Octadecanoyl-[acyl-carrier protein] + NAD+ (R07765, EC 1.3.1.9). Catalysed by enoyl-[acyl-carrier protein] reductase I: fabI; enoyl-[acyl-carrier protein] reductase II: fabK.
* Retinol <=> Retinal. Retinol + NAD+ <=> Retinal + NADH + H+ (R02124, EC 1.1.1.1). Catalysed by S-(hydroxymethyl)glutathione dehydrogenase / alcohol dehydrogenase: adhC (ASN_1303), frmA (ASN_1465), adhC (ASN_2313), adhC (ASN_2453); alcohol dehydrogenase, propanol-preferring: adh (ASN_1601), adh (ASN_315).
* CoA <=> Acyl-carrier protein. CoA + Apo-[acyl-carrier protein] <=> Adenosine 3',5'-bisphosphate + Acyl-carrier protein (R01625, EC 2.7.8.7). Catalysed by holo-[acyl-carrier protein] synthase: acpS (ASN_2851).
* Pantetheine 4'-phosphate <=> Dephospho-CoA. Dephospho-CoA + H2O <=> Pantetheine 4'-phosphate + AMP (R03036, EC 3.6.1.9). Catalysed by nucleoside triphosphate diphosphatase: mazG (ASN_1931).
* 3-Oxopropanoate <=> beta-Alanine. L-Alanine + 3-Oxopropanoate <=> Pyruvate + beta-Alanine (R00907, EC 2.6.1.18). Catalysed by beta-alanine--pyruvate transaminase: bioA (ASN_2144).
* 3-Oxopropanoate <=> beta-Alanine. beta-Alanine + 2-Oxoglutarate <=> 3-Oxopropanoate + L-Glutamate (R00908, EC 2.6.1.19). Catalysed by 4-aminobutyrate aminotransferase / (S)-3-amino-2-methylpropionate transaminase / 5-aminovalerate transaminase: gabT.
* Propanoyl-CoA <=> Propanoyl phosphate. Propanoyl-CoA + Orthophosphate <=> Propanoyl phosphate + CoA (R00921, EC 2.3.1.8). Catalysed by phosphate acetyltransferase: pta.
* 2,5-Dichloro-4-oxohex-2-enedioate <=> 2,5-Dichloro-carboxymethylenebut-2-en-4-olide. 2,5-Dichloro-carboxymethylenebut-2-en-4-olide + H2O <=> 2,5-Dichloro-4-oxohex-2-enedioate (R06835, EC 3.1.1.45). Catalysed by carboxymethylenebutenolidase: clcD (ASN_459).
* L-Glutamate <=> L-Glutamine. L-Glutamine + H2O <=> L-Glutamate + Ammonia (R00256, EC 3.5.1.2, 6.3.5.5). Catalysed by carbamoyl-phosphate synthase large subunit: carB; carbamoyl-phosphate synthase small subunit: carA; phosphoribosylformylglycinamidine synthase subunit PurQ / glutaminase: purQ.
* L-Glutamate <=> D-Glutamate (R00260, EC 5.1.1.3). Catalysed by glutamate racemase: murI (ASN_3803).
* 2-Oxoglutarate <=> L-Glutamate. 2 L-Glutamate + NADP+ <=> L-Glutamine + 2-Oxoglutarate + NADPH + H+ (R00114, EC 1.4.1.13). Catalysed by glutamate synthase (NADPH) large chain: gltB; glutamate synthase (NADPH) small chain: gltD.
* L-Glutamate <=> (S)-1-Pyrroline-5-carboxylate. (S)-1-Pyrroline-5-carboxylate + NAD+ + 2 H2O <=> L-Glutamate + NADH + H+ (R00707, EC 1.2.1.88). Catalysed by RHH-type transcriptional regulator, proline utilization regulon repressor / proline dehydrogenase / delta 1-pyrroline-5-carboxylate dehydrogenase: putA.
* Glyoxylate <=> Glycolate. Glycolate + NADP+ <=> Glyoxylate + NADPH + H+ (R00465, EC 1.1.1.79). Catalysed by glyoxylate/hydroxypyruvate reductase: ghrA, ASN_2766.
* (4R)-4-Hydroxy-2-oxoglutarate <=> L-erythro-4-Hydroxyglutamate. L-erythro-4-Hydroxyglutamate + 2-Oxoglutarate <=> (4R)-4-Hydroxy-2-oxoglutarate + L-Glutamate (R05052, EC 2.6.1.1). Catalysed by aspartate aminotransferase: aatA; aspartate aminotransferase: tatA.
* L-erythro-4-Hydroxyglutamate <=> L-1-Pyrroline-3-hydroxy-5-carboxylate. L-1-Pyrroline-3-hydroxy-5-carboxylate + NAD+ + 2 H2O <=> L-erythro-4-Hydroxyglutamate + NADH + H+ (R04444, EC 1.2.1.88). Catalysed by RHH-type transcriptional regulator, proline utilization regulon repressor / proline dehydrogenase / delta 1-pyrroline-5-carboxylate dehydrogenase: putA.
* L-erythro-4-Hydroxyglutamate <=> L-1-Pyrroline-3-hydroxy-5-carboxylate. L-1-Pyrroline-3-hydroxy-5-carboxylate + NADP+ + 2 H2O <=> L-erythro-4-Hydroxyglutamate + NADPH + H+ (R04445, EC 1.2.1.88). Catalysed by RHH-type transcriptional regulator, proline utilization regulon repressor / proline dehydrogenase / delta 1-pyrroline-5-carboxylate dehydrogenase: putA.
* L-erythro-4-Hydroxyglutamate <=> L-4-Hydroxyglutamate semialdehyde. L-erythro-4-Hydroxyglutamate + NADH + H+ <=> L-4-Hydroxyglutamate semialdehyde + NAD+ + H2O (R05051, EC 1.2.1.88). Catalysed by RHH-type transcriptional regulator, proline utilization regulon repressor / proline dehydrogenase / delta 1-pyrroline-5-carboxylate dehydrogenase: putA.
* Glycolaldehyde <=> Glycolate. Glycolaldehyde + NAD+ + H2O <=> Glycolate + NADH + H+ (R01333, EC 1.2.1.21). Catalysed by lactaldehyde dehydrogenase / glycolaldehyde dehydrogenase: aldA (ASN_1617).
* Glycine <=> L-Threonine. L-Threonine <=> Glycine + Acetaldehyde (R00751, EC 4.1.2.48). Catalysed by threonine aldolase: ltaE (ASN_2028), ltaE (ASN_975).
* alpha-Aminopropiononitrile <=> Alanine. alpha-Aminopropiononitrile + 2 H2O <=> Alanine + Ammonia (R03542, EC 3.5.5.1). Catalysed by nitrilase: nit (ASN_2364), nitA (ASN_3201).
* gamma-Amino-gamma-cyanobutanoate <=> Glutamate. gamma-Amino-gamma-cyanobutanoate + 2 H2O <=> Glutamate + Ammonia (R01887, EC 3.5.5.1). Catalysed by nitrilase: nit, nitA.
* Pyruvate <=> (S)-Lactate. (S)-Lactate + 2 Ferricytochrome c <=> Pyruvate + 2 Ferrocytochrome c + 2 H+ (R00196, EC 1.1.2.3). Catalysed by L-lactate dehydrogenase (cytochrome): ASN_1350, mdlB (ASN_1493).
* Acetate <=> Acetyl adenylate. ATP + Acetate <=> Diphosphate + Acetyl adenylate (R00316, EC 6.2.1.1). Catalysed by acetyl-CoA synthetase: acs.
* Acetyl adenylate <=> Acetyl-CoA. Acetyl adenylate + CoA <=> AMP + Acetyl-CoA (R00236, EC 6.2.1.1). Catalysed by acetyl-CoA synthetase: acs.
* Acetaldehyde <=> Acetate. Acetaldehyde + NAD+ + H2O <=> Acetate + NADH + H+ (R00710, EC 1.2.1.3). Catalysed by aldehyde dehydrogenase (NAD+): ASN_2160.
* alpha-D-Ribose 1,2-cyclic phosphate 5-phosphate <=> D-Ribose 1,5-bisphosphate. alpha-D-Ribose 1,2-cyclic phosphate 5-phosphate + H2O <=> D-Ribose 1,5-bisphosphate (R10205, EC 3.1.4.55). Catalysed by phosphoribosyl 1,2-cyclic phosphate phosphodiesterase: phnP (ASN_3711).
* (S)-Lactate <=> Lactoyl-CoA. Lactoyl-CoA + Propanoate <=> (S)-Lactate + Propanoyl-CoA (R01449, EC 2.8.3.1). Catalysed by propionate CoA-transferase: pct (ASN_3341).
* Methylglyoxal <=> Pyruvate. Methylglyoxal + NAD+ + H2O <=> Pyruvate + NADH + H+ (R00203, EC 1.2.1.22). Catalysed by lactaldehyde dehydrogenase / glycolaldehyde dehydrogenase: aldA.
* Pyruvate <=> (R)-Lactate. (R)-Lactate + 2 Ferricytochrome c <=> Pyruvate + 2 Ferrocytochrome c + 2 H+ (R00197, EC 1.1.2.4). Catalysed by D-lactate dehydrogenase (cytochrome): dld (ASN_3400).
* Pyruvate <=> (R)-Lactate. (R)-Lactate + NAD+ <=> Pyruvate + NADH + H+ (R00704, EC 1.1.1.28). Catalysed by D-lactate dehydrogenase (quinone): dld (ASN_379).
* Pyruvate <=> L-Cysteine. L-Cysteine + H2O <=> Hydrogen sulfide + Pyruvate + Ammonia (R00782, EC 4.4.1.13). Catalysed by cysteine-S-conjugate beta-lyase: metC.
* L-Cystine <=> Thiocysteine. L-Cystine + H2O <=> Pyruvate + Ammonia + Thiocysteine (R02408, EC 4.4.1.13). Catalysed by cysteine-S-conjugate beta-lyase: metC.
* L-Cysteate <=> 3-Sulfopyruvate. L-Cysteate + 2-Oxoglutarate <=> 3-Sulfopyruvate + L-Glutamate (R02433, EC 2.6.1.1). Catalysed by aspartate aminotransferase: aatA; aspartate aminotransferase: tatA.
* D-Alanine <=> D-Alanyl-D-alanine. ATP + 2 D-Alanine <=> ADP + Orthophosphate + D-Alanyl-D-alanine (R01150, EC 6.3.2.4). Catalysed by D-alanine-D-alanine ligase: ddl (ASN_611).
* Pyruvate <=> Mercaptopyruvate. Mercaptopyruvate + Thioredoxin <=> Hydrogen sulfide + Pyruvate + Thioredoxin disulfide (R03105, EC 2.8.1.2). Catalysed by thiosulfate/3-mercaptopyruvate sulfurtransferase: ASN_2036, sseA (ASN_3656).
* Pyruvate <=> Acetate. Pyruvate + Ubiquinone + H2O <=> Acetate + Ubiquinol + CO2 (R03145, EC 1.2.5.1). Catalysed by pyruvate dehydrogenase (quinone): poxB (ASN_2922).
* 3-Sulfinylpyruvate <=> 3-Sulfino-L-alanine. 3-Sulfino-L-alanine + 2-Oxoglutarate <=> 3-Sulfinylpyruvate + L-Glutamate (R02619, EC 2.6.1.1). Catalysed by aspartate aminotransferase: aatA; aspartate aminotransferase: tatA.
* 3-Sulfino-L-alanine <=> Sulfur dioxide. 3-Sulfino-L-alanine <=> L-Alanine + Sulfur dioxide (R00863, EC 4.1.1.12). Catalysed by aspartate 4-decarboxylase: ASN_851.
* L-Cysteine + [Enzyme]-cysteine <=> [Enzyme]-S-sulfanylcysteine. [Enzyme]-cysteine + L-Cysteine <=> [Enzyme]-S-sulfanylcysteine + L-Alanine (R07460, EC 2.8.1.7). Catalysed by cysteine desulfurase: nifS (ASN_1724), iscS (ASN_1725).
* Pyruvate <=> (R)-Lactate. (R)-Lactate + Quinone <=> Pyruvate + Hydroquinone (R11591, EC 1.1.5.12). Catalysed by D-lactate dehydrogenase (quinone): dld.
* Mercaptopyruvate <=> L-Cysteine. L-Cysteine + 2-Oxoglutarate <=> Mercaptopyruvate + Glutamate (R00896, EC 2.6.1.1). Catalysed by aspartate aminotransferase: aatA; aspartate aminotransferase: tatA.
* Phosphoenolpyruvate <=> Pyruvate. Nucleoside triphosphate + Pyruvate <=> NDP + Phosphoenolpyruvate (R02320, EC 2.7.1.40). Catalysed by pyruvate kinase: pykA.
* 2-Oxoglutarate <=> Succinyl-CoA. 2-Oxoglutarate + CoA + NAD+ <=> Succinyl-CoA + CO2 + NADH + H+ (R08549, EC 1.2.1.105). Catalysed by 2-oxoglutarate dehydrogenase E1 component: sucA; dihydrolipoyl dehydrogenase: pdhD, sucC; 2-oxoglutarate dehydrogenase E2 component (dihydrolipoamide succinyltransferase): sucB.
* D-Glutamate <=> D-Glutamine. D-Glutamine + H2O <=> D-Glutamate + Ammonia (R01579, EC 3.5.1.2). Catalysed by phosphoribosylformylglycinamidine synthase subunit PurQ / glutaminase: purQ.
* Long-chain acyl-[acyl-carrier protein] <=> 5'-Methylthioadenosine. Acyl-[acyl-carrier protein] + S-Adenosyl-L-methionine <=> Acyl-carrier protein + 5'-Methylthioadenosine + N-Acyl-L-homoserine lactone (R08940, EC 2.3.1.184). Catalysed by acyl homoserine lactone synthase: raiI (ASN_861).
* Succinate semialdehyde <=> 2,4-Dihydroxyhept-2-enedioate. Succinate semialdehyde + Pyruvate <=> 2,4-Dihydroxyhept-2-enedioate (R01647, EC 4.1.2.52). Catalysed by 4-hydroxy-2-oxoheptanedioate aldolase: hpaI (ASN_1353), hpcH (ASN_3447).
* (S)-Methylmalonate semialdehyde <=> Propanoyl-CoA. (S)-Methylmalonate semialdehyde + CoA + NAD+ <=> Propanoyl-CoA + CO2 + NADH + H+ (R00935, EC 1.2.1.27). Catalysed by malonate-semialdehyde dehydrogenase (acetylating) / methylmalonate-semialdehyde dehydrogenase: mmsA.
* (S)-Methylmalonate semialdehyde <=> Methylmalonate. (S)-Methylmalonate semialdehyde + NAD+ + H2O <=> Methylmalonate + NADH + H+ (R03869, EC 1.2.1.3). Catalysed by aldehyde dehydrogenase (NAD+): ASN_2160.
* (S)-Methylmalonate semialdehyde <=> L-3-Aminoisobutanoate. L-Alanine + (S)-Methylmalonate semialdehyde <=> Pyruvate + L-3-Aminoisobutanoate (R04187, EC 2.6.1.18). Catalysed by beta-alanine--pyruvate transaminase: bioA.
* (S)-Methylmalonate semialdehyde <=> L-3-Aminoisobutanoate. L-3-Aminoisobutanoate + 2-Oxoglutarate <=> (S)-Methylmalonate semialdehyde + L-Glutamate (R04188, EC 2.6.1.22). Catalysed by 4-aminobutyrate aminotransferase / (S)-3-amino-2-methylpropionate transaminase / 5-aminovalerate transaminase: gabT.
* D-Phenylalanine <=> Phenylpyruvate. D-Phenylalanine + H2O + Quinone <=> Phenylpyruvate + Ammonia + Hydroquinone (R01374, EC 1.4.5.1). Catalysed by D-amino-acid dehydrogenase: dadA (ASN_1098), dadA (ASN_1212), dadA (ASN_2816).
* 2-Phenylacetamide <=> Phenylacetic acid. 2-Phenylacetamide + H2O <=> Phenylacetic acid + Ammonia (R02540, EC 3.5.1.4). Catalysed by amidase: gatA (ASN_2554).
* Phenylacetic acid <=> Phenylacetaldehyde. Phenylacetaldehyde + NAD+ + H2O <=> Phenylacetic acid + NADH + H+ (R02536, EC 1.2.1.39). Catalysed by phenylacetaldehyde dehydrogenase: feaB (ASN_1349), feaB (ASN_1382).
* 3-Fumarylpyruvate <=> Fumarate + Pyruvate. 3-Fumarylpyruvate + H2O <=> Fumarate + Pyruvate (R01085, EC 3.7.1.20). Catalysed by fumarylpyruvate hydrolase: ASN_1615.
* L-Phenylalanine <=> Phenethylamine. L-Phenylalanine <=> Phenethylamine + CO2 (R00699, EC 4.1.1.28). Catalysed by aromatic-L-amino-acid/L-tryptophan decarboxylase: ASN_3751.
* 4-Hydroxyphenylacetaldehyde <=> 4-Hydroxyphenylacetate. 4-Hydroxyphenylacetaldehyde + NAD+ + H2O <=> 4-Hydroxyphenylacetate + NADH + H+ (R02695, EC 1.2.1.39). Catalysed by phenylacetaldehyde dehydrogenase: feaB.
* 4-Hydroxyphenylacetate <=> 3,4-Dihydroxyphenylacetate. 4-Hydroxyphenylacetate + Oxygen + NADH + H+ <=> 3,4-Dihydroxyphenylacetate + NAD+ + H2O (R02698, EC 1.14.14.9). Catalysed by 4-hydroxyphenylacetate 3-monooxygenase: hpaB (ASN_1362).
* Mandelonitrile <=> Prunasin. Prunasin + H2O <=> Mandelonitrile + D-Glucose (R02558, EC 3.2.1.21). Catalysed by beta-glucosidase: ASN_1302, ASN_1325.
* Prunasin <=> Amygdalin. Prunasin + D-Glucose <=> Amygdalin + H2O (R02985, EC 3.2.1.21). Catalysed by beta-glucosidase: ASN_1302, ASN_1325.

This pathway is Metabolic pathways - Acetobacter senegalensis.
KEGG pathway asz01100
